Path2Models BMID000000141070: Biosynthesis of type II polyketide products
Organism: Sebaldella termitidis (strain ATCC 33386 / NCTC 11300)
1 reaction and 1 gene.
The model assigns no subsystems; reactions are grouped by the KEGG pathway of their KEGG reaction, so a group may be only a fragment of its pathway. Arrows are two-way because the pipeline did not curate directions.

1. FMNH2:NAD+ oxidoreductase, EC 1.5.1.-, 1.5.1.29, 1.5.1.39, 1.5.1.41, 1.5.1.42
   2 H(+) + NADH(2-) + flavin mononucleotide ⇌ FMNH2 + NAD(+)  (intracellular)
   Genes: MetaCyc_GHLD_1542_MONOMER
   KEGG R05705